One subsystem of 518636.100 (emmamglass/ProbioticsAndWomensHealth), a genome-scale metabolic model of [Clostridium] asparagiforme DSM 15981: 3 reactions and 8 genes.
The model file names no subsystems; reactions are grouped by the subsystem or pathway that their identifiers have in BiGG, VMH, KEGG or MetaCyc, so a group may be only a fragment of its pathway.
Identifiers like csci:HDCHBGLK_02912 are KEGG genes, often of other species, which seem to stand in for this genome's matching genes.

- ATP + Acetate ⇌ Acetylphosphate + ADP in the cytosol. Acetate Kinase (Ec:2.7.2.1) (EC 2.7.2.15), encoded by csci:HDCHBGLK_02912 or csh:Closa_1894.
- Phosphate + Acetyl-CoA ⇌ CoA + Acetylphosphate in the cytosol. Acetyl-Coa:Phosphate Acetyltransferase (EC 2.3.1.8), encoded by dor:Desor_4790 or lacy:A4V08_24205 or rtg:NCTC13098_06494 or ctet:BN906_02357 or rus:RBI_I00814.
- Taurine + (5-L-Glutamyl)-peptide ⇌ 5-Glutamyl-taurine + Peptide in the cytosol. (5-L-Glutamyl)-Peptide:Taurine 5-Glutamyltransferase (EC 2.3.2.2), encoded by roo:G5S37_31785.

Genes: csci:HDCHBGLK_02912, csh:Closa_1894, dor:Desor_4790, lacy:A4V08_24205, rtg:NCTC13098_06494, ctet:BN906_02357, rus:RBI_I00814, roo:G5S37_31785

Subsystem: Taurine and hypotaurine metabolism